Oxidative Phosphorylation in Lactococcus lactis subsp lactis Il1403 IL1403
Subsystem of EMBL GEMs Lactococcus lactis subsp lactis Il1403 IL1403, a genome-scale metabolic model of Lactococcus lactis subsp lactis Il1403 IL1403. It holds 11 reactions and 10 genes.
The model file names no subsystems; reactions are grouped by the subsystem or pathway that their identifiers have in BiGG, VMH, KEGG or MetaCyc, so a group may be only a fragment of its pathway.

- ATP [cytosol] + H2O [cytosol] + Calcium [extracellular space] → ADP [cytosol] + Calcium [cytosol] + H+ [cytosol] + Phosphate [cytosol]. Calcium transport via ABC system (EC 3.6.3.8), encoded by NP_267522.1.
- 4 H+ [cytosol] + 0.5 O2 [cytosol] + Ubiquinol-8 [cytosol] → H2O [cytosol] + Ubiquinone-8 [cytosol] + 4 H+ [periplasm]. Cytochrome oxidase bo3 (ubiquinol-8: 4 protons) (periplasm), no gene assigned.
- Glycerol 3-phosphate + Ubiquinone-8 → Dihydroxyacetone phosphate + Ubiquinol-8 in the cytosol. Glycerol-3-phosphate dehydrogenase (ubiquinone-8), encoded by NP_267401.1.
- Glycerol 3-phosphate + Menaquinone 8 → Dihydroxyacetone phosphate + Menaquinol 8 in the cytosol. Glycerol-3-phosphate dehydrogenase (menaquinone-8), encoded by NP_267401.1.
- L-Lactate + Ubiquinone-8 → Pyruvate + Ubiquinol-8 in the cytosol. L-Lactate dehydrogenase (ubiquinone) (EC 1.1.2.3), encoded by NP_267889.1 and NP_267890.1 and NP_267891.1.
- H2O + Pyruvate + Ubiquinone-8 → Acetate + CO2 + Ubiquinol-8 in the cytosol. Pyruvate oxidase, encoded by NP_268201.1.
- L-Lactate + Menaquinone 8 → Menaquinol 8 + Pyruvate in the cytosol. L-Lactate dehydrogenase (menaquinone) (EC 1.1.2.3), encoded by NP_267889.1 and NP_267890.1 and NP_267891.1.
- H+ + NADPH + Ubiquinone-8 → NADP+ + Ubiquinol-8 in the cytosol. NADPH Quinone Reductase (Ubiquinone-8), encoded by NP_266873.1.
- H+ + NADPH + Oxidized thioredoxin → NADP+ + Reduced thioredoxin in the cytosol. Thioredoxin reductase (NADPH) (EC 1.8.1.9), encoded by NP_266494.1 or NP_267096.1 or NP_267803.1.
- 2-Demethylmenaquinone 8 + Glycerol 3-phosphate → 2-Demethylmenaquinol 8 + Dihydroxyacetone phosphate in the cytosol. Glycerol-3-phosphate dehydrogenase (demethylmenaquinone-8) (EC 1.1.99.5), encoded by NP_267401.1.
- 2-Demethylmenaquinol 8 [cytosol] + Tetrathionate [periplasm] → 2-Demethylmenaquinone 8 [cytosol] + 2 H+ [periplasm] + 2 Thiosulfate [periplasm]. Tetrathionate Dehydrogenase Demethylmenaquinol 8 periplasm, no gene assigned.